One subsystem of Path2Models BMID000000140532, a genome-scale metabolic model of Beijerinckia indica subsp. indica (strain ATCC 9039 / DSM 1715 / NCIB 8712): 24 reactions and 21 genes.
The model assigns no subsystems; reactions are grouped by the KEGG pathway of their KEGG reaction, so a group may be only a fragment of its pathway. Arrows are two-way because the pipeline did not curate directions.

1. 5-phosphoribosylamine:diphosphate phospho-alpha-D-ribosyltransferase (glutamate-amidating), EC 2.4.2.14
   H2O + L-glutamine zwitterion + 5-phosphoribosyl diphosphate <-> diphosphate(3-) + 5-phosphonato-D-ribosylaminium(1-) + L-glutamate  (intracellular)
   Genes: Bind_2311
   KEGG R01072

2. hydrogen-carbonate:L-glutamine amido-ligase (ADP-forming, carbamate-phosphorylating), EC 6.3.5.5
   H2O + 2 ATP + L-glutamine zwitterion + bicarbonate <-> 2 H(+) + carbamoyl phosphate(2-) + 2 ADP + L-glutamate + phosphate  (intracellular)
   Genes: Bind_0869 or Bind_3531
   KEGG R00575

3. carbamoyl-phosphate:L-aspartate carbamoyltransferase, EC 2.1.3.2
   H(+) + N-carbamoyl-L-aspartate(2-) + phosphate <-> carbamoyl phosphate(2-) + L-aspartate(1-)  (intracellular)
   Genes: Bind_3418
   KEGG R01397

4. IMP:L-aspartate ligase (GDP-forming), EC 6.3.4.4
   H(+) + IMP(2-) + L-aspartate(1-) + GTP <-> 2 H(+) + GDP(2-) + N(6)-(1,2-dicarboxylatoethyl)-AMP(4-) + phosphate  (intracellular)
   Genes: Bind_0262
   KEGG R01135

5. N6-(1,2-dicarboxyethyl)AMP AMP-lyase (fumarate-forming), EC 4.3.2.2
   AMP + fumarate(2-) <-> N(6)-(1,2-dicarboxylatoethyl)-AMP(4-)  (intracellular)
   Genes: Bind_2682
   KEGG R01083

6. L-Aspartic acid:oxygen oxidoreductase (deaminating), EC 1.4.3.15, 1.4.3.16, 1.4.3.2
   H2O + dioxygen + L-aspartate(1-) <-> NH4(+) + hydrogen peroxide + oxaloacetate  (intracellular)
   Genes: Bind_3493
   KEGG R00357

7. L-Alanine:NAD+ oxidoreductase (deaminating), EC 1.4.1.1
   H2O + L-alanine zwitterion + NAD(+) <-> H(+) + NADH(2-) + NH4(+) + pyruvate  (intracellular)
   Genes: Bind_1570 or Bind_3524
   KEGG R00396

8. Succinate-semialdehyde:NAD+ oxidoreductase, EC 1.2.1.16, 1.2.1.24
   2 H(+) + NADH(2-) + succinate(2-) <-> 4-oxobutanoate + H2O + NAD(+)  (intracellular)
   Genes: Bind_0775 or Bind_1820 or Bind_2831 or Bind_3342
   KEGG R00713

9. L-glutamate:NAD+ oxidoreductase (transaminating), EC 1.4.1.14
   H(+) + NADH(2-) + 2-oxoglutarate + L-glutamine zwitterion <-> NAD(+) + 2 L-glutamate  (intracellular)
   Genes: Bind_3031 or Bind_3032 or Bind_0079
   KEGG R00093

10. L-Aspartate:2-oxoglutarate aminotransferase, EC 2.6.1.1
   oxaloacetate + L-glutamate <-> 2-oxoglutarate + L-aspartate(1-)  (intracellular)
   Genes: Bind_0079
   KEGG R00355

11. L-Glutamate:NADP+ oxidoreductase (transaminating), EC 1.4.1.13
   H(+) + 2-oxoglutarate + L-glutamine zwitterion + NADPH <-> NADP(+) + 2 L-glutamate  (intracellular)
   Genes: Bind_3031 or Bind_3032 or Bind_0079
   KEGG R00114

12. L-Glutamate:ammonia ligase (ADP-forming), EC 6.3.1.2
   H(+) + L-glutamine zwitterion + ADP + phosphate <-> NH4(+) + ATP + L-glutamate  (intracellular)
   Genes: Bind_1216
   KEGG R00253

13. (S)-1-pyrroline-5-carboxylate:NAD+ oxidoreductase, EC 1.5.1.-, 1.5.1.12
   2 H2O + (S)-1-pyrroline-5-carboxylate + NAD(+) <-> H(+) + NADH(2-) + L-glutamate  (intracellular)
   Genes: Bind_2812
   KEGG R00707

14. (S)-1-pyrroline-5-carboxylate:NADP+ oxidoreductase, EC 1.5.1.12
   2 H2O + (S)-1-pyrroline-5-carboxylate + NADP(+) <-> H(+) + NADPH + L-glutamate  (intracellular)
   Genes: Bind_2812
   KEGG R00708

15. L-glutamine:D-fructose-6-phosphate isomerase (deaminating), EC 2.6.1.16
   L-glutamine zwitterion + beta-D-fructofuranose 6-phosphate(2-) <-> 2-ammonio-2-deoxy-D-glucopyranose 6-phosphate(1-) + L-glutamate  (intracellular)
   Genes: Bind_1801 or Bind_1553
   KEGG R00768

16. L-Glutamine amidohydrolase, EC 1.4.1.13, 1.4.7.1, 3.5.1.2, 3.5.1.38, 4.3.3.6, 6.3.5.4, 6.3.5.5
   H2O + L-glutamine zwitterion <-> NH4(+) + L-glutamate  (intracellular)
   Genes: Bind_1216
   KEGG R00256

17. L-glutamate:NAD+ oxidoreductase (deaminating), EC 1.4.1.2, 1.4.1.3, 1.4.1.4
   H2O + NAD(+) + L-glutamate <-> H(+) + NADH(2-) + NH4(+) + 2-oxoglutarate  (intracellular)
   Genes: Bind_0079 or Bind_3031 or Bind_3032
   KEGG R00243

18. L-Glutamate:NADP+ oxidoreductase (deaminating), EC 1.4.1.13, 1.4.1.2, 1.4.1.3, 1.4.1.4
   H2O + NADP(+) + L-glutamate <-> H(+) + NH4(+) + 2-oxoglutarate + NADPH  (intracellular)
   Genes: Bind_0079 or Bind_3031 or Bind_3032
   KEGG R00248

19. L-Alanine:2-oxoglutarate aminotransferase, EC 2.6.1.2
   pyruvate + L-glutamate <-> 2-oxoglutarate + L-alanine zwitterion  (intracellular)
   Genes: Bind_1570 or Bind_3524 or Bind_0079
   KEGG R00258

20. L-Alanine:glyoxylate aminotransferase, EC 2.6.1.44
   pyruvate + glycine <-> L-alanine zwitterion + glyoxylate  (intracellular)
   Genes: Bind_3524 or Bind_1570
   KEGG R00369

21. L-alanine:oxaloacetate aminotransferase, EC 2.6.1.12
   pyruvate + L-aspartate(1-) <-> L-alanine zwitterion + oxaloacetate  (intracellular)
   Genes: Bind_1570 or Bind_3524
   KEGG R00400

22. L-aspartate:L-glutamine amido-ligase (AMP-forming), EC 6.3.5.4
   H2O + ATP + L-glutamine zwitterion + L-aspartate(1-) <-> H(+) + diphosphate(3-) + AMP + L-asparagine zwitterion + L-glutamate  (intracellular)
   Genes: Bind_3031 or Bind_3032
   KEGG R00578

23. L-Citrulline:L-aspartate ligase (AMP-forming), EC 6.3.4.5
   H(+) + diphosphate(3-) + AMP + (N(omega)-L-arginino)succinate(1-) <-> L-citrulline zwitterion + ATP + L-aspartate(1-)  (intracellular)
   Genes: Bind_1273
   KEGG R01954

24. Succinate-semialdehyde:NADP+ oxidoreductase, EC 1.2.1.16, 1.2.1.79
   2 H(+) + succinate(2-) + NADPH <-> 4-oxobutanoate + H2O + NADP(+)  (intracellular)
   Genes: Bind_0775 or Bind_1820 or Bind_2831 or Bind_3342
   KEGG R00714

Genes: Bind_2311, Bind_2682, Bind_0262, Bind_0869, Bind_3531, Bind_3418, Bind_3493, Bind_0079, Bind_1273, Bind_3524, Bind_1570, Bind_0775, Bind_1820, Bind_2831, Bind_3342, Bind_3031, Bind_3032, Bind_1216, Bind_2812, Bind_1801, Bind_1553

Subsystem: Alanine, aspartate and glutamate metabolism